Cardiolipin Biosynthesis CL(14:0/14:0/16:1(9Z)/18:3(9Z,12Z,15Z)) (SMP0082709, PW083727)

Organism: Caenorhabditis elegans
Category: Metabolic

Description:
Cardiolipin (CL) is an important component of the inner mitochondrial membrane where it constitutes about 20% of the total lipid composition. It is essential for the optimal function of numerous enzymes that are involved in mitochondrial energy metabolism (Wikipedia). Cardiolipin biosynthesis occurs mainly in the mitochondria, but there also exists an alternative synthesis route for CDP-diacylglycerol that takes place in the endoplasmic reticulum. This second route may supplement this pathway. All membrane-localized enzymes are coloured dark green in the image. First, dihydroxyacetone phosphate (or glycerone phosphate) from glycolysis is used by the cytosolic enzyme glycerol-3-phosphate dehydrogenase [NAD(+)] to synthesize sn-glycerol 3-phosphate. Second, the mitochondrial outer membrane enzyme glycerol-3-phosphate acyltransferase esterifies an acyl-group to the sn-1 position of sn-glycerol 3-phosphate to form 1-acyl-sn-glycerol 3-phosphate (lysophosphatidic acid or LPA). Third, the enzyme 1-acyl-sn-glycerol-3-phosphate acyltransferase converts LPA into phosphatidic acid (PA or 1,2-diacyl-sn-glycerol 3-phosphate) by esterifying an acyl-group to the sn-2 position of the glycerol backbone. PA is then transferred to the inner mitochondrial membrane to continue cardiolipin synthesis. Fourth, magnesium-dependent phosphatidate cytidylyltransferase catalyzes the conversion of PA into CDP-diacylglycerol. Fifth, CDP-diacylglycerol--glycerol-3-phosphate 3-phosphatidyltransferase synthesizes phosphatidylglycerophosphate (PGP). Sixth, phosphatidylglycerophosphatase and protein-tyrosine phosphatase dephosphorylates PGP to form phosphatidylglycerol (PG). Last, cardiolipin synthase catalyzes the synthesis of cardiolipin by transferring a phosphatidyl group from a second CDP-diacylglycerol to PG.

Steps:
1. NADH + Dihydroxyacetone phosphate + Hydrogen Ion => NAD + Glycerol 3-phosphate; enzyme: Glycerol-3-phosphate dehydrogenase [NAD(+)], cytoplasmic (gpdh-2)
2. Tetradecanoyl-CoA + Glycerol 3-phosphate => Coenzyme A + LPA(14:0/0:0); enzyme: Probable glycerol-3-phosphate acyltransferase, mitochondrial (acl-6)
3. LPA(14:0/0:0) + Tetradecanoyl-CoA => Coenzyme A + PA(14:0/14:0); enzyme: Putative 1-acyl-sn-glycerol-3-phosphate acyltransferase acl-1 (acl-1)
4. Transport: PA(14:0/14:0) [Mitochondrial Outer Membrane] => PA(14:0/14:0) [Mitochondrial Inner Membrane]
5. PA(14:0/14:0) + Cytidine triphosphate => CDP-DG(14:0/14:0) + Pyrophosphate; enzyme: Phosphatidate cytidylyltransferase (cdgs-1); EC 2.7.7.41
6. CDP-DG(14:0/14:0) + Glycerol 3-phosphate => Cytidine monophosphate + PGP(14:0/14:0); enzyme: CDP-diacylglycerol--glycerol-3-phosphate 3-phosphatidyltransferase (pgs-1); EC 2.7.8.5
7. Water + PGP(14:0/14:0) => PG(14:0/14:0) + Phosphate; enzyme: Uncharacterized protein (F13D11.3)
8. PG(14:0/14:0) + CDP-DG(16:1(9Z)/18:3(9Z,12Z,15Z)) => Cytidine monophosphate + CL(14:0/14:0/16:1(9Z)/18:3(9Z,12Z,15Z)); enzyme: Probable cardiolipin synthase (CMP-forming) (crls-1)

Linked pathways:
Glycolysis via Dihydroxyacetone phosphate

Proteins:
Probable glycerol-3-phosphate dehydrogenase 2 (gpdh-2, P34517); Probable cardiolipin synthase (CMP-forming) (crls-1, O01916); Uncharacterized protein (F13D11.3, Q19388); CDP-diacylglycerol--glycerol-3-phosphate 3-phosphatidyltransferase (pgs-1, Q9BL79); Phosphatidate cytidylyltransferase (cdgs-1, P53439); Putative 1-acyl-sn-glycerol-3-phosphate acyltransferase acl-1 (acl-1, Q93841); Probable glycerol-3-phosphate acyltransferase, mitochondrial (acl-6, Q22949)

Metabolites:
CDP-DG(14:0/14:0); CDP-DG(16:1(9Z)/18:3(9Z,12Z,15Z)); CL(14:0/14:0/16:1(9Z)/18:3(9Z,12Z,15Z)); Coenzyme A; Cytidine monophosphate; Cytidine triphosphate; Dihydroxyacetone phosphate; Glycerol 3-phosphate; Hydrogen Ion; LPA(14:0/0:0); NAD; NADH; PA(14:0/14:0); PG(14:0/14:0); PGP(14:0/14:0); Phosphate; Pyrophosphate; Tetradecanoyl-CoA; Water